One subsystem of AGORA 1.03 Bacillus halodurans C-125, a genome-scale metabolic model of Bacillus halodurans C-125: 20 reactions and 14 genes.

reaction | equation | compartment | EC | gene rule | PMID
Cobinamide adenyltransferase | ATP + Cobinamide + H+ ⇌ Adenosyl cobinamide + triphosphate(5-) | cytosol | 2.5.1.17 | unknown gene | -
adenosylcobinamide amidohydrolase | adenosyl-cobyric acid + 1-Aminopropan-2-ol ⇌ Adenosyl cobinamide + H2O | cytosol | - | g.598.peg.449 | -
Adenosyl cobinamide kinase | Adenosyl cobinamide + ATP → Adenosyl cobinamide phosphate + ADP + H+ | cytosol | 2.7.1.156 | g.598.peg.46 or g.598.peg.1397 | -
Adenosyl cobinamide phosphate guanyltransferase | Adenosyl cobinamide phosphate + GTP + H+ → Adenosine-GDP-cobinamide + Diphosphate | cytosol | 2.7.7.62 | 272558.1.peg.1590 | -
Adenosylcobalamin 5-phosphate synthase | Adenosine-GDP-cobinamide + N1-(alpha-D-ribosyl)-5,6-dimethylbenzimidazole → Adenosylcobalamin + GMP + H+ | cytosol | 2.7.8.26 | 272558.1.peg.1592 | -
Adenosyl cobinamide kinase (GTP) | Adenosyl cobinamide + GTP → Adenosyl cobinamide phosphate + GDP + H+ | cytosol | - | g.598.peg.46 or g.598.peg.1397 | -
precorrin-8X methylmutase | cobalt-precorrin 8 ⇌ Cobyrinate | cytosol | 5.4.99.60 | g.598.peg.38 | -
Cob(II)yrinate a,c-diamide synthase (glutamine-hydrolysing) | 2 ATP + Cobyrinate + 2 L-glutamine + H2O → 2 ADP + Cob(II)yrinate a,c diamide + 2 L-glutamate(1-) + H+ + Diphosphate | cytosol | - | 272558.1.peg.1898 | -
cob(II)yrinic acid a,c-diamide reductase | 2 Cob(II)yrinate a,c diamide + NADH → 2 Cob(I)yrinate a,c diamide + H+ + NAD+ | cytosol | - | 272558.1.peg.1595 | -
cob(I)yrinic acid a,c-diamide adenosyltransferase | ATP + Cob(I)yrinate a,c diamide + H+ → Adenosyl cobyrinate diamide + triphosphate(5-) | cytosol | 2.5.1.17 | 272558.1.peg.1595 | -
adenosylcobyric acid synthase (glutamine-hydrolysing) | Adenosyl cobyrinate diamide + 4 ATP + 4 L-glutamine + 4 H2O → adenosyl-cobyric acid + 4 ADP + 4 L-glutamate(1-) + 4 H+ + 4 phosphate | cytosol | 6.3.5.10 | 272558.1.peg.1591 | -
adenosylcobinamide-phosphate synthase | adenosyl-cobyric acid + 1-Aminopropan-2-ol + ATP → Adenosyl cobinamide + ADP + H+ + phosphate | cytosol | 6.3.1.10 | g.598.peg.370 | -
adenosylcobinamide-phosphate synthase | adenosyl-cobyric acid + D-1-Aminopropan-2-ol O-phosphate + ATP → Adenosyl cobinamide phosphate + ADP + H+ + phosphate | cytosol | 6.3.1.10 | 272558.1.peg.1588 | -
precorrin-8X methylmutase | H+ + Precorrin 8 → Hydrogenobyrinate | cytosol | 5.4.99.61 | g.598.peg.38 | -
alpha-ribazole 5-phosphate phosphatase | N1-(5-Phospho-alpha-D-ribosyl)-5,6-dimethylbenzimidazole + H2O → phosphate + N1-(alpha-D-ribosyl)-5,6-dimethylbenzimidazole | cytosol | 3.1.3.73 | g.598.peg.677 | -
threonine-phosphate decarboxylase | H+ + L-Threonine O-3-phosphate → D-1-Aminopropan-2-ol O-phosphate + CO2 | cytosol | - | g.598.peg.50 | -
S adenosyl L methionine uroporphyrinogen III C methyltransferase | S-Adenosyl-L-methionine + Uroporphyrinogen III ⇌ S-Adenosyl-L-homocysteine + H+ + Precorrin 1 | cytosol | - | g.598.peg.95 | -
S adenosyl L methionine precorrin 1 C methyltransferase | S-Adenosyl-L-methionine + Precorrin 1 ⇌ S-Adenosyl-L-homocysteine + dihydrosirohydrochlorin | cytosol | - | g.598.peg.95 | -
sirohydrochlorin dehydrogenase (NAD) | dihydrosirohydrochlorin + NAD+ → H+ + NADH + sirohydrochlorin | cytosol | 1.3.1.76 | unknown gene | -
sirohydrochlorin ferrochelatase | Fe2+ + sirohydrochlorin → 3 H+ + Siroheme | cytosol | 4.99.1.4 | unknown gene | -

Subsystem: Vitamin B12 metabolism